A KEGG organism pathway
Organism: Endozoicomonas sp. GU-1 (Prokaryotes > Bacteria > other Gammaproteobacteria > Endozoicomonas)
The steps and any description are KEGG's general ones. This genome's genes are matched to them by orthology.
Only part of this genome's gene assignments is listed here. (part 2 of 2)

[Reaction sequence 13 (genes listed for only part of it)]
4) (1R,6R)-6-Hydroxy-2-succinylcyclohexa-2,4-diene-1-carboxylate => 2-Succinylbenzoate. 2-Succinylbenzoate + H2O <=> (1R,6R)-6-Hydroxy-2-succinylcyclohexa-2,4-diene-1-carboxylate (R04031, EC 4.2.1.113). Catalysed by o-succinylbenzoate synthase: menC (O2T12_16620).
5) 2-Succinylbenzoate => 2-Succinylbenzoyl-CoA. Reaction R04030.
6) 2-Succinylbenzoyl-CoA => 1,4-Dihydroxy-2-naphthoyl-CoA. 2-Succinylbenzoyl-CoA <=> 1,4-Dihydroxy-2-naphthoyl-CoA + H2O (R07263, EC 4.1.3.36). Catalysed by naphthoate synthase: menB (O2T12_16625).
7) 1,4-Dihydroxy-2-naphthoyl-CoA => 1,4-Dihydroxy-2-naphthoate. 1,4-Dihydroxy-2-naphthoyl-CoA + H2O <=> 1,4-Dihydroxy-2-naphthoate + CoA (R07262, EC 3.1.2.28). Catalysed by 1,4-dihydroxy-2-naphthoyl-CoA hydrolase: O2T12_03040.
8) 1,4-Dihydroxy-2-naphthoate + all-trans-Polyprenyl diphosphate => Demethylmenaquinol. all-trans-Polyprenyl diphosphate + 1,4-Dihydroxy-2-naphthoate <=> Demethylmenaquinol + Diphosphate + CO2 (R10757, EC 2.5.1.74). Catalysed by 1,4-dihydroxy-2-naphthoate polyprenyltransferase: O2T12_16810.
9) Demethylmenaquinol => Menaquinol. Demethylmenaquinol + S-Adenosyl-L-methionine <=> Menaquinol + S-Adenosyl-L-homocysteine (R09736, EC 2.1.1.163). Catalysed by demethylmenaquinone methyltransferase / 2-methoxy-6-polyprenyl-1,4-benzoquinol methylase: ubiE.

[Reaction sequence 14 (genes listed for only part of it)]
1) Malonyl-[acyl-carrier protein] => Malonyl-[acp] methyl ester. S-Adenosyl-L-methionine + Malonyl-[acyl-carrier protein] <=> S-Adenosyl-L-homocysteine + Malonyl-[acp] methyl ester (R09543, EC 2.1.1.197). Catalysed by malonyl-CoA O-methyltransferase: bioC (O2T12_04620).
2) Malonyl-[acp] methyl ester => 3-Ketoglutaryl-[acp] methyl ester. Malonyl-[acp] methyl ester + Malonyl-[acyl-carrier protein] <=> 3-Ketoglutaryl-[acp] methyl ester + CO2 + Acyl-carrier protein (R10115, EC 2.3.1.179, 2.3.1.41). Catalysed by 3-oxoacyl-[acyl-carrier-protein] synthase I: fabB (O2T12_12635); 3-oxoacyl-[acyl-carrier-protein] synthase II: fabF (O2T12_09665).
3) 3-Ketoglutaryl-[acp] methyl ester => 3-Hydroxyglutaryl-[acp] methyl ester. 3-Ketoglutaryl-[acp] methyl ester + NADPH + H+ <=> 3-Hydroxyglutaryl-[acp] methyl ester + NADP+ (R10116, EC 1.1.1.100). Catalysed by 3-oxoacyl-[acyl-carrier protein] reductase: O2T12_05960, fabG (O2T12_09655), O2T12_20185.
4) 3-Hydroxyglutaryl-[acp] methyl ester => Enoylglutaryl-[acp] methyl ester. 3-Hydroxyglutaryl-[acp] methyl ester <=> Enoylglutaryl-[acp] methyl ester + H2O (R10117, EC 4.2.1.59). Catalysed by 3-hydroxyacyl-[acyl-carrier-protein] dehydratase: fabZ (O2T12_12135).
5) Enoylglutaryl-[acp] methyl ester => Glutaryl-[acp] methyl ester. Reaction R10118.
6) Glutaryl-[acp] methyl ester => 3-Ketopimeloyl-[acp] methyl ester. Glutaryl-[acp] methyl ester + Malonyl-[acyl-carrier protein] <=> 3-Ketopimeloyl-[acp] methyl ester + CO2 + Acyl-carrier protein (R10119, EC 2.3.1.179, 2.3.1.41). Catalysed by 3-oxoacyl-[acyl-carrier-protein] synthase I: fabB; 3-oxoacyl-[acyl-carrier-protein] synthase II: fabF.
7) 3-Ketopimeloyl-[acp] methyl ester => 3-Hydroxypimeloyl-[acp] methyl ester. 3-Ketopimeloyl-[acp] methyl ester + NADPH + H+ <=> 3-Hydroxypimeloyl-[acp] methyl ester + NADP+ (R10120, EC 1.1.1.100). Catalysed by 3-oxoacyl-[acyl-carrier protein] reductase: O2T12_05960, fabG, O2T12_20185.
8) 3-Hydroxypimeloyl-[acp] methyl ester => Enoylpimeloyl-[acp] methyl ester. 3-Hydroxypimeloyl-[acp] methyl ester <=> Enoylpimeloyl-[acp] methyl ester + H2O (R10121, EC 4.2.1.59). Catalysed by 3-hydroxyacyl-[acyl-carrier-protein] dehydratase: fabZ.
9) Enoylpimeloyl-[acp] methyl ester => Pimeloyl-[acyl-carrier protein] methyl ester. Reaction R10122.
10) Pimeloyl-[acyl-carrier protein] methyl ester => Pimeloyl-[acyl-carrier protein]. Pimeloyl-[acyl-carrier protein] methyl ester + H2O <=> Pimeloyl-[acyl-carrier protein] + Methanol (R09725, EC 3.1.1.85). Catalysed by pimeloyl-[acyl-carrier protein] methyl ester esterase: O2T12_04615.

[Reaction sequence 15 (genes listed for only part of it)]
1) Sulfur-carrier protein => Adenylyl-[sulfur-carrier protein]. Reaction R07459.
2) Adenylyl-[sulfur-carrier protein] => Thiocarboxy-[sulfur-carrier protein]. [Enzyme]-S-sulfanylcysteine + Adenylyl-[sulfur-carrier protein] + Reduced acceptor <=> AMP + Thiocarboxy-[sulfur-carrier protein] + [Enzyme]-cysteine + Acceptor (R07461, EC 2.8.1.4). Catalysed by tRNA uracil 4-sulfurtransferase: thiI (O2T12_04710).
3) New starting compound: L-Tyrosine => Iminoglycine. L-Tyrosine + S-Adenosyl-L-methionine + Reduced acceptor <=> Iminoglycine + 4-Cresol + 5'-Deoxyadenosine + L-Methionine + Acceptor (R10246, EC 4.1.99.19). Catalysed by 2-iminoacetate synthase: thiH (O2T12_18590).
4) 1-Deoxy-D-xylulose 5-phosphate + Iminoglycine + Thiocarboxy-[sulfur-carrier protein] => 2-[(2R,5Z)-2-Carboxy-4-methylthiazol-5(2H)-ylidene]ethyl phosphate. 1-Deoxy-D-xylulose 5-phosphate + Iminoglycine + Thiocarboxy-[sulfur-carrier protein] <=> 2-[(2R,5Z)-2-Carboxy-4-methylthiazol-5(2H)-ylidene]ethyl phosphate + Sulfur-carrier protein + 2 H2O (R10247, EC 2.8.1.10). Catalysed by thiazole synthase: O2T12_18585.
5) 2-[(2R,5Z)-2-Carboxy-4-methylthiazol-5(2H)-ylidene]ethyl phosphate => 2-(2-Carboxy-4-methylthiazol-5-yl)ethyl phosphate. Reaction R09977.
6) New starting compound: Aminoimidazole ribotide => 4-Amino-2-methyl-5-(phosphooxymethyl)pyrimidine. Aminoimidazole ribotide + S-Adenosyl-L-methionine <=> 4-Amino-2-methyl-5-(phosphooxymethyl)pyrimidine + 5'-Deoxyadenosine + L-Methionine + Formate + CO (R03472, EC 4.1.99.17). Catalysed by phosphomethylpyrimidine synthase: thiC (O2T12_03060).
7) 4-Amino-2-methyl-5-(phosphooxymethyl)pyrimidine => 4-Amino-5-hydroxymethyl-2-methylpyrimidine diphosphate. ATP + 4-Amino-2-methyl-5-(phosphooxymethyl)pyrimidine <=> ADP + 4-Amino-5-hydroxymethyl-2-methylpyrimidine diphosphate (R04509, EC 2.7.4.7). Catalysed by hydroxymethylpyrimidine/phosphomethylpyrimidine kinase: thiD (O2T12_04465).
8) 4-Amino-5-hydroxymethyl-2-methylpyrimidine diphosphate + 2-(2-Carboxy-4-methylthiazol-5-yl)ethyl phosphate => Thiamin monophosphate. 4-Amino-5-hydroxymethyl-2-methylpyrimidine diphosphate + 2-(2-Carboxy-4-methylthiazol-5-yl)ethyl phosphate <=> Thiamin monophosphate + Diphosphate + CO2 (R10712, EC 2.5.1.3). Catalysed by thiamine-phosphate pyrophosphorylase: thiE (O2T12_06605).
9) Thiamin monophosphate => Thiamin diphosphate. ATP + Thiamin monophosphate <=> ADP + Thiamin diphosphate (R00617, EC 2.7.4.16). Catalysed by thiamine-monophosphate kinase: thiL (O2T12_20330).

[Reaction sequence 16 (genes listed for only part of it)]
1) GTP => 2,5-Diamino-6-(5-phospho-D-ribosylamino)pyrimidin-4(3H)-one. Reaction R00425 (ribA, ribBA), as in step 1 of reaction sequence 1.
2) 2,5-Diamino-6-(5-phospho-D-ribosylamino)pyrimidin-4(3H)-one => Dihydroneopterin phosphate. Reaction R11072.
3) Dihydroneopterin phosphate => 7,8-Dihydroneopterin. Reaction R04621.
4) 7,8-Dihydroneopterin => 6-(Hydroxymethyl)-7,8-dihydropterin. 7,8-Dihydroneopterin <=> Glycolaldehyde + 6-(Hydroxymethyl)-7,8-dihydropterin (R03504, EC 4.1.2.25). Catalysed by 7,8-dihydroneopterin aldolase/epimerase/oxygenase: folB (O2T12_03910).
5) 6-(Hydroxymethyl)-7,8-dihydropterin => 6-Hydroxymethyl-7,8-dihydropterin diphosphate. ATP + 6-(Hydroxymethyl)-7,8-dihydropterin <=> AMP + 6-Hydroxymethyl-7,8-dihydropterin diphosphate (R03503, EC 2.7.6.3). Catalysed by 2-amino-4-hydroxy-6-hydroxymethyldihydropteridine diphosphokinase: folK (O2T12_02750), O2T12_03915.
6) From the product of step 4: 6-(Hydroxymethyl)-7,8-dihydropterin => Dihydropteroate. Reaction R03066.
7) From the product of step 5: 6-Hydroxymethyl-7,8-dihydropterin diphosphate => Dihydropteroate. Reaction R03067.
8) Dihydropteroate => Dihydrofolate. ATP + Dihydropteroate + L-Glutamate <=> ADP + Orthophosphate + Dihydrofolate (R02237, EC 6.3.2.12, 6.3.2.17). Catalysed by dihydrofolate synthase / folylpolyglutamate synthase: folC (O2T12_14930).
9) Dihydrofolate <=> Tetrahydrofolate. Tetrahydrofolate + NAD+ <=> Dihydrofolate + NADH + H+ (R00936, EC 1.5.1.3). Catalysed by dihydrofolate reductase: O2T12_04705. Alternatively: Tetrahydrofolate + NADP+ <=> Dihydrofolate + NADPH + H+ (R00939, EC 1.5.1.3). Catalysed by dihydrofolate reductase: O2T12_04705.

[Reaction sequence 17 (genes listed for only part of it)]
1) L-Aspartate => Iminoaspartate. L-Aspartate + Oxygen <=> Iminoaspartate + Hydrogen peroxide (R00481, EC 1.4.3.16). Catalysed by L-aspartate oxidase: nadB (O2T12_11130).
2) Iminoaspartate => Quinolinate. Reaction R04292.
3) Quinolinate => Nicotinate D-ribonucleotide. Nicotinate D-ribonucleotide + Diphosphate + CO2 <=> Quinolinate + 5-Phospho-alpha-D-ribose 1-diphosphate (R03348, EC 2.4.2.19). Catalysed by nicotinate-nucleotide pyrophosphorylase (carboxylating): nadC (O2T12_20835).
4) Nicotinate D-ribonucleotide => Deamino-NAD+. ATP + Nicotinate D-ribonucleotide <=> Diphosphate + Deamino-NAD+ (R03005, EC 2.7.7.18). Catalysed by nicotinate-nucleotide adenylyltransferase: O2T12_00295.
5) Deamino-NAD+ => NAD+. ATP + Deamino-NAD+ + L-Glutamine + H2O <=> AMP + Diphosphate + NAD+ + L-Glutamate (R00257, EC 6.3.5.1). Catalysed by NAD+ synthase (glutamine-hydrolysing): O2T12_06200.

[Reaction sequence 18 (genes listed for only part of it)]
1) L-Valine <=> 3-Methyl-2-oxobutanoic acid. L-Valine + 2-Oxoglutarate <=> 3-Methyl-2-oxobutanoic acid + L-Glutamate (R01214, EC 2.6.1.42). Catalysed by branched-chain amino acid aminotransferase: O2T12_23090.
2) 3-Methyl-2-oxobutanoic acid => 2-Dehydropantoate. 5,10-Methylenetetrahydrofolate + 3-Methyl-2-oxobutanoic acid + H2O <=> Tetrahydrofolate + 2-Dehydropantoate (R01226, EC 2.1.2.11). Catalysed by 3-methyl-2-oxobutanoate hydroxymethyltransferase: panB (O2T12_02755).
3) 2-Dehydropantoate => (R)-Pantoate. (R)-Pantoate + NADP+ <=> 2-Dehydropantoate + NADPH + H+ (R02472, EC 1.1.1.169). Catalysed by 2-dehydropantoate 2-reductase: O2T12_20830.
4) New starting compound: L-Aspartate => beta-Alanine. Reaction R00489.
5) (R)-Pantoate + beta-Alanine => Pantothenate. ATP + (R)-Pantoate + beta-Alanine <=> AMP + Diphosphate + Pantothenate (R02473, EC 6.3.2.1). Catalysed by pantoate--beta-alanine ligase: panC (O2T12_02760).

[Reaction sequence 19 (genes listed for only part of it)]
1) Tetrahydrofolate => 5,10-Methylenetetrahydrofolate. 5,10-Methylenetetrahydrofolate + Glycine + H2O <=> Tetrahydrofolate + L-Serine (R00945, EC 2.1.2.1). Catalysed by glycine hydroxymethyltransferase: O2T12_06925.
2) 5,10-Methylenetetrahydrofolate <=> 5,10-Methenyltetrahydrofolate. 5,10-Methylenetetrahydrofolate + NADP+ <=> 5,10-Methenyltetrahydrofolate + NADPH (R01220, EC 1.5.1.5). Catalysed by methylenetetrahydrofolate dehydrogenase (NADP+) / methenyltetrahydrofolate cyclohydrolase: folD (O2T12_14625).
3) 5,10-Methenyltetrahydrofolate <=> 10-Formyltetrahydrofolate. 5,10-Methenyltetrahydrofolate + H2O <=> 10-Formyltetrahydrofolate + H+ (R01655, EC 3.5.4.9). Catalysed by methylenetetrahydrofolate dehydrogenase (NADP+) / methenyltetrahydrofolate cyclohydrolase: folD.
4) 10-Formyltetrahydrofolate => Tetrahydrofolate. Reaction R00943.

[Further reactions]
  Cob(II)yrinate a,c diamide => Adenosyl cobyrinate a,c diamide. 2 ATP + 2 Cob(II)yrinate a,c diamide + [Reduced NADPH---hemoprotein reductase] <=> 2 Triphosphate + 2 Adenosyl cobyrinate a,c diamide + [Oxidized NADPH---hemoprotein reductase] (R12184, EC 2.5.1.17). Catalysed by cob(I)alamin adenosyltransferase: O2T12_18995, O2T12_24390.
  Adenosyl cobyrinate a,c diamide => Adenosyl cobyrinate hexaamide. Adenosyl cobyrinate a,c diamide + 4 L-Glutamine + 4 ATP + 4 H2O <=> Adenosyl cobyrinate hexaamide + 4 L-Glutamate + 4 Orthophosphate + 4 ADP (R05225, EC 6.3.5.10). Catalysed by adenosylcobyric acid synthase: O2T12_19000.
  Coproporphyrin III => Fe-coproporphyrin III. Fe-coproporphyrin III + 2 H+ <=> Coproporphyrin III + Fe2+ (R11329, EC 4.99.1.9). Catalysed by protoporphyrin/coproporphyrin ferrochelatase: hemH.
  D-Glucose 1-phosphate => UDP-glucose. UTP + D-Glucose 1-phosphate <=> Diphosphate + UDP-glucose (R00289, EC 2.7.7.9). Catalysed by UTP--glucose-1-phosphate uridylyltransferase: galU (O2T12_05820), galU (O2T12_12065).
  UDP-glucose => UDP-glucuronate. UDP-glucose + H2O + 2 NAD+ <=> UDP-glucuronate + 2 NADH + 2 H+ (R00286, EC 1.1.1.22). Catalysed by UDPglucose 6-dehydrogenase: O2T12_25030.
  beta-D-Glucuronoside => D-Glucuronate. H2O + beta-D-Glucuronoside <=> D-Glucuronate + Alcohol (R01478, EC 3.2.1.31). Catalysed by beta-glucuronidase: uidA (O2T12_23845).
  Pantothenate => D-4'-Phosphopantothenate. ATP + Pantothenate <=> ADP + D-4'-Phosphopantothenate (R03018, EC 2.7.1.33). Catalysed by type III pantothenate kinase: O2T12_03075.
  Dephospho-CoA => CoA. ATP + Dephospho-CoA <=> ADP + CoA (R00130, EC 2.7.1.24). Catalysed by dephospho-CoA kinase: coaE (O2T12_06205).
  8-Amino-7-(carboxyamino)nonanoate => Dethiobiotin. 8-Amino-7-(carboxyamino)nonanoate + ATP <=> Dethiobiotin + ADP + Orthophosphate (R12934, EC 6.3.3.3). Catalysed by dethiobiotin synthetase: bioD.
  Chorismate => 4-Amino-4-deoxychorismate. Chorismate + L-Glutamine <=> 4-Amino-4-deoxychorismate + L-Glutamate (R01716, EC 2.6.1.85). Catalysed by para-aminobenzoate synthetase component I: pabB (O2T12_13965).
  4-Amino-4-deoxychorismate => 4-Aminobenzoate. 4-Amino-4-deoxychorismate <=> 4-Aminobenzoate + Pyruvate (R05553, EC 4.1.3.38). Catalysed by 4-amino-4-deoxychorismate lyase: pabC (O2T12_09670).
  Heme => Heme O. Heme + H2O + trans,trans-Farnesyl diphosphate <=> Heme O + Diphosphate (R07411, EC 2.5.1.141). Catalysed by heme o synthase: cyoE (O2T12_00565).
  Heme O => Heme A. Heme O + H2O + 2 Acceptor <=> Heme A + 2 Reduced acceptor (R07412, EC 1.17.99.9). Catalysed by heme a synthase: O2T12_00570.
  GTP => 7,8-Dihydroneopterin 3'-triphosphate. GTP + H2O <=> 7,8-Dihydroneopterin 3'-triphosphate + Formate (R00424, EC 3.5.4.16). Catalysed by GTP cyclohydrolase IA: folE (O2T12_21500).
  4-Methyl-5-(2-phosphooxyethyl)thiazole + 4-Amino-5-hydroxymethyl-2-methylpyrimidine diphosphate => Thiamin monophosphate. 4-Amino-5-hydroxymethyl-2-methylpyrimidine diphosphate + 4-Methyl-5-(2-phosphooxyethyl)thiazole <=> Diphosphate + Thiamin monophosphate (R03223, EC 2.5.1.3). Catalysed by thiamine-phosphate pyrophosphorylase: thiE.
  NAD+ => NADP+. ATP + NAD+ <=> ADP + NADP+ (R00104, EC 2.7.1.23). Catalysed by NAD+ kinase: O2T12_17180.
  Dihydrofolate <=> Folate. Dihydrofolate + NAD+ <=> Folate + NADH + H+ (R02235, EC 1.5.1.3). Catalysed by dihydrofolate reductase: O2T12_04705.
  Folate => Tetrahydrofolate. Tetrahydrofolate + 2 NAD+ <=> Folate + 2 NADH + 2 H+ (R00937, EC 1.5.1.3). Catalysed by dihydrofolate reductase: O2T12_04705.
  Tetrahydrofolate <=> THF-L-glutamate. ATP + Tetrahydrofolate + L-Glutamate <=> ADP + Orthophosphate + THF-L-glutamate (R00942, EC 6.3.2.17). Catalysed by dihydrofolate synthase / folylpolyglutamate synthase: folC.
  Folate => Tetrahydrofolate. Tetrahydrofolate + 2 NADP+ <=> Folate + 2 NADPH + 2 H+ (R00940, EC 1.5.1.3). Catalysed by dihydrofolate reductase: O2T12_04705.
  Dihydrofolate <=> Folate. Dihydrofolate + NADP+ <=> Folate + NADPH + H+ (R02236, EC 1.5.1.3). Catalysed by dihydrofolate reductase: O2T12_04705.
  Thiamine => 5-(2-Hydroxyethyl)-4-methylthiazole + 4-Amino-5-hydroxymethyl-2-methylpyrimidine. Thiamine + H2O <=> 4-Amino-5-hydroxymethyl-2-methylpyrimidine + 5-(2-Hydroxyethyl)-4-methylthiazole + H+ (R02133, EC 3.5.99.2). Catalysed by thiaminase (transcriptional activator TenA): O2T12_04065.
  4-Amino-5-hydroxymethyl-2-methylpyrimidine => 4-Amino-2-methyl-5-(phosphooxymethyl)pyrimidine. ATP + 4-Amino-5-hydroxymethyl-2-methylpyrimidine <=> ADP + 4-Amino-2-methyl-5-(phosphooxymethyl)pyrimidine (R03471, EC 2.7.1.49). Catalysed by hydroxymethylpyrimidine/phosphomethylpyrimidine kinase: thiD.
  5-(2-Hydroxyethyl)-4-methylthiazole => 4-Methyl-5-(2-phosphooxyethyl)thiazole. ATP + 5-(2-Hydroxyethyl)-4-methylthiazole <=> ADP + 4-Methyl-5-(2-phosphooxyethyl)thiazole (R04448, EC 2.7.1.50). Catalysed by hydroxyethylthiazole kinase: thiM (O2T12_16545).
  Enzyme N6-(dihydrolipoyl)lysine <=> Enzyme N6-(lipoyl)lysine. Enzyme N6-(dihydrolipoyl)lysine + NAD+ <=> Enzyme N6-(lipoyl)lysine + NADH + H+ (R07618, EC 1.8.1.4). Catalysed by dihydrolipoyl dehydrogenase: lpdA (O2T12_16835).
  L-Methionine => S-Adenosyl-L-methionine. Orthophosphate + Diphosphate + S-Adenosyl-L-methionine <=> ATP + L-Methionine + H2O (R00177, EC 2.5.1.6). Catalysed by S-adenosylmethionine synthetase: metK (O2T12_23400).
  Nicotinamide => Nicotinate. Nicotinamide + H2O <=> Nicotinate + Ammonia (R01268, EC 3.5.1.19). Catalysed by nicotinamidase/pyrazinamidase: O2T12_11570.
  Nicotinate => Nicotinate D-ribonucleotide. Nicotinate D-ribonucleotide + Diphosphate + ADP + Orthophosphate <=> Nicotinate + 5-Phospho-alpha-D-ribose 1-diphosphate + ATP + H2O + H+ (R01724, EC 6.3.4.21). Catalysed by nicotinate phosphoribosyltransferase: pncB (O2T12_11575).
  Cob(I)alamin => Cobamide coenzyme. ATP + Cob(I)alamin <=> Triphosphate + Cobamide coenzyme (R01492, EC 2.5.1.17). Catalysed by cob(I)alamin adenosyltransferase: O2T12_18995, O2T12_24390.
  3-(4-Hydroxyphenyl)pyruvate => Homogentisate. 3-(4-Hydroxyphenyl)pyruvate + Oxygen <=> Homogentisate + CO2 (R02521, EC 1.13.11.27). Catalysed by 4-hydroxyphenylpyruvate dioxygenase: hppD (O2T12_14115).
  L-Cysteine => [Enzyme]-S-sulfanylcysteine. [Enzyme]-cysteine + L-Cysteine <=> [Enzyme]-S-sulfanylcysteine + L-Alanine (R07460, EC 2.8.1.7). Catalysed by cysteine desulfurase: O2T12_10795.
  7,8-Dihydrobiopterin => Tetrahydrobiopterin. Tetrahydrobiopterin + NADP+ <=> 7,8-Dihydrobiopterin + NADPH + H+ (R11765, EC 1.5.1.3). Catalysed by dihydrofolate reductase: O2T12_04705.
  THF-polyglutamate <=> THF-polyglutamate. ATP + THF-polyglutamate(n) + L-Glutamate <=> ADP + Orthophosphate + THF-polyglutamate(n+1) (R04241, EC 6.3.2.17). Catalysed by dihydrofolate synthase / folylpolyglutamate synthase: folC.

This pathway is Biosynthesis of cofactors - Endozoicomonas sp. GU-1.
KEGG pathway eng01240

[Modules complete in this genome]
  Riboflavin biosynthesis, plants and bacteria, GTP => riboflavin/FMN/FAD (M00125)
  Adenine ribonucleotide biosynthesis, IMP => ADP,ATP (M00049)
  De novo pyrimidine biosynthesis, glutamine (+ PRPP) => UMP (M00051)
  Pyrimidine ribonucleotide biosynthesis, UMP => UDP/UTP,CDP/CTP (M00052)
  Glutathione biosynthesis, glutamate => glutathione (M00118)
  Biotin biosynthesis, pimeloyl-ACP/CoA => biotin (M00123)
  Pyridoxal phosphate biosynthesis, erythrose-4P => pyridoxal-P (M00124)
  Siroheme biosynthesis, glutamyl-tRNA => siroheme (M00846)
  Lipoic acid biosynthesis, plants and bacteria, octanoyl-ACP => dihydrolipoyl-E2/H (M00881)
  Molybdenum cofactor biosynthesis, GTP => molybdenum cofactor (M00880)
